Purine synthesis in Streptococcus agalactiae MRI Z1 202
Subsystem of AGORA2 Streptococcus agalactiae MRI Z1 202, a genome-scale metabolic model of Streptococcus agalactiae MRI Z1 202, version 2.01. It holds 11 reactions and 11 genes.

1. adenylsuccinate lyase, EC 4.3.2.2
   N6-(1,2-Dicarboxyethyl)-AMP <=> AMP + Fumarate  (cytosol)
   Genes: (SAG0115_RS0105270 or WP_000893937.1) or (SAG0115_RS0105270 or WP_000893937.1)

2. adenylosuccinate lyase, EC 4.3.2.2
   (S)-2-[5-Amino-1-(5-phospho-D-ribosyl)imidazole-4-carboxamido]succinate <=> 5-Amino-1-(5-Phospho-D-ribosyl)imidazole-4-carboxamide + Fumarate  (cytosol)
   Genes: (SAG0115_RS0105270 or WP_000893937.1) or (SAG0115_RS0105270 or WP_000893937.1)

3. Phosphoribosylaminoimidazolecarboxamide Formyltransferase, EC 2.1.2.3
   10-Formyltetrahydrofolate + 5-Amino-1-(5-Phospho-D-ribosyl)imidazole-4-carboxamide <=> 5-Formamido-1-(5-phospho-D-ribosyl)imidazole-4-carboxamide + 5,6,7,8-Tetrahydrofolate  (cytosol)
   Genes: 1154839.3.1057_12.peg

4. IMP Cyclohydrolase, EC 2.1.2.3, 3.5.4.10
   Water + IMP <=> 5-Formamido-1-(5-phospho-D-ribosyl)imidazole-4-carboxamide  (cytosol)
   Genes: 1154839.3.1057_12.peg

5. Glutamine Phosphoribosyldiphosphate Amidotransferase, EC 2.4.2.14
   L-glutamine + Water + 5-Phospho-alpha-D-ribose 1-diphosphate => L-glutamate + Diphosphate + 5-Phospho-beta-D-ribosylamine  (cytosol)
   Genes: 1154839.3.1061.peg

6. phosphoribosylglycinamide synthetase, EC 6.3.4.13
   ATP + Glycine + 5-Phospho-beta-D-ribosylamine => ADP + N1-(5-Phospho-D-ribosyl)glycinamide + proton + hydrogenphosphate  (cytosol)
   Genes: 1154839.3.1044.peg

7. phosphoribosylglycinamide formyltransferase, irreversible, EC 2.1.2.2
   10-Formyltetrahydrofolate + N1-(5-Phospho-D-ribosyl)glycinamide => N2-Formyl-N1-(5-phospho-D-ribosyl)glycinamide + proton + 5,6,7,8-Tetrahydrofolate  (cytosol)
   Genes: 1154839.3.1059_3.peg

8. Phosphoribosylformylglycinamidine Synthase, EC 6.3.5.3
   ATP + N2-Formyl-N1-(5-phospho-D-ribosyl)glycinamide + L-glutamine + Water => ADP + 2-(Formamido)-N1-(5-phospho-D-ribosyl)acetamidine + L-glutamate + proton + hydrogenphosphate  (cytosol)
   Genes: 1154839.3.1062_5_6.peg or 1154839.3.1062_5_6.peg

9. phosphoribosylaminoimidazole synthase, EC 6.3.3.1
   ATP + 2-(Formamido)-N1-(5-phospho-D-ribosyl)acetamidine => ADP + 5-amino-1-(5-phospho-D-ribosyl)imidazole + 2 proton + hydrogenphosphate  (cytosol)
   Genes: 1154839.3.1060_8.peg

10. Phosphoribosylaminoimidazole carboxylase, EC 4.1.1.21
   5-amino-1-(5-phospho-D-ribosyl)imidazole + ATP + Bicarbonate => 5-amino-1-(5-phospho-D-ribosyl)imidazole-4-carboxylate + ADP + proton + hydrogenphosphate  (cytosol)
   Genes: 1154839.3.1042_9.peg or 1154839.3.1043_22.peg

11. phosphoribosylaminoimidazolesuccinocarboxamide synthase, EC 6.3.2.6
   5-amino-1-(5-phospho-D-ribosyl)imidazole-4-carboxylate + L-aspartate + ATP => (S)-2-[5-Amino-1-(5-phospho-D-ribosyl)imidazole-4-carboxamido]succinate + ADP + proton + hydrogenphosphate  (cytosol)
   Genes: 1154839.3.1063_10.peg

Genes: SAG0115_RS0105270, WP_000893937.1, 1154839.3.1057_12.peg, 1154839.3.1042_9.peg, 1154839.3.1043_22.peg, 1154839.3.1059_3.peg, 1154839.3.1061.peg, 1154839.3.1044.peg, 1154839.3.1060_8.peg, 1154839.3.1063_10.peg, 1154839.3.1062_5_6.peg